phaeogem Ectocarpus sp2 MALE: pyruvate fermentation to acetate II
Organism: Ectocarpus
3 reactions and 6 genes.

reaction | equation | compartment | EC | gene rule | PMID
ATP:acetate phosphotransferase | ATP + acetate ⇌ ADP + acetyl phosphate | cytosol | - | Ecto_sp2_M_contig340_8876_1 | -
Acetyl-CoA:orthophosphate acetyltransferase | phosphate + acetyl-CoA ⇌ acetyl phosphate + coenzyme A | cytosol | - | (Ecto_sp2_M_contig1021_190_1) or (Ecto_sp2_M_contig4603_10803_1) | -
pyruvate dehydrogenase (NAD+) | pyruvate + NAD+ + coenzyme A → acetyl-CoA + CO2 + NADH | cytosol | - | (Ecto_sp2_M_contig8244_15230_1) or (Ecto_sp2_M_contig2273_6360_1) or (Ecto_sp2_M_contig26_7211_1) | -